Riboflavin metabolism in Helicobacter pylori oki154
Subsystem of 1382923.3 (emmamglass/Bacterial_Pathogens_GENRE_Database), a genome-scale metabolic model of Helicobacter pylori oki154. It holds 9 reactions and 6 genes.
The model file names no subsystems; reactions are grouped by the subsystem or pathway that their identifiers have in BiGG, VMH, KEGG or MetaCyc, so a group may be only a fragment of its pathway.
The model names genes by KEGG entries, such as hpye:HPOKI154_04090. These are probably homologs, not this organism's own genes.

reaction | equation | compartment | EC | gene rule | PMID
rxn32814_c: 3,4-Dihydroxy-2-butanone 4-phosphate synthase | D-Ribulose5-phosphate => Formate + H+ + 3-4-dihydroxy-2-butanone4-phosphate | cytosol | 4.1.99.12 | hpye:HPOKI154_04090 | -
rxn32021_c: 5-amino-6-(D-ribitylamino)uracil butanedionetransferase | 4--1-D-Ribitylamino-5-aminouracil + 3-4-dihydroxy-2-butanone4-phosphate => 6-7-Dimethyl-8--1-D-ribityllumazine + 2 H2O + Phosphate + H+ | cytosol | 2.5.1.78 | hpye:HPOKI154_08050 | -
rxn32591_c: 6,7-Dimethyl-8-(1-D-ribityl)lumazine:6,7-dimethyl-8-(1-D-ribityl) | H+ + 2 6-7-Dimethyl-8--1-D-ribityllumazine => Riboflavin + 4--1-D-Ribitylamino-5-aminouracil | cytosol | 2.5.1.9 | hpye:HPOKI154_00080 | -
rxn32424_c: ATP:riboflavin 5'-phosphotransferase | Riboflavin + ATP <=> ADP + FMN | cytosol | 2.7.1.26 | hpye:HPOKI154_01910 | -
rxn33129_c: ATP:FMN adenylyltransferase | ATP + FMN => PPi + FAD | cytosol | 2.7.7.2 | hpye:HPOKI154_01910 | -
rxn32287_c: GTP 7,8-8,9-dihydrolase (diphosphate-forming) | 3 H2O + GTP => 2,5-Diamino-6-(5'-phosphoribosylamino)-4-pyrimidineone + PPi + Formate + 3 H+ | cytosol | 3.5.4.25 | hpye:HPOKI154_04090 or hpye:HPOKI154_04080 | -
rxn32932_c: 2,5-Diamino-6-hydroxy-4-(5-phosphoribosylamino)-pyrimidine 2-aminohydrolase | H2O + H+ + 2,5-Diamino-6-(5'-phosphoribosylamino)-4-pyrimidineone => 5-Amino-6--5-phosphoribosylaminouracil + NH3 | cytosol | 3.5.4.26 | hpye:HPOKI154_07540 | -
rxn33143_c: 5-Amino-6-(5-Phosphoribitylamino)Uracil:Nadp+ 1'-Oxidoreductase | 5-Amino-6--5-phosphoribitylaminouracil + NADP <=> NADPH + H+ + 5-Amino-6--5-phosphoribosylaminouracil | cytosol | 1.1.1.193 | hpye:HPOKI154_07540 | -
rxn31834_c: 5-amino-6-(5-phosphoribitylamino)uracil phosphatase | H2O + 5-Amino-6--5-phosphoribitylaminouracil => Phosphate + 4--1-D-Ribitylamino-5-aminouracil | cytosol | 3.1.3.-, 3.1.3.104 | - | -

Genes: hpye:HPOKI154_08050, hpye:HPOKI154_04090, hpye:HPOKI154_04080, hpye:HPOKI154_07540, hpye:HPOKI154_01910, hpye:HPOKI154_00080